allOutput (diCenzo-GC/S_meliloti_pSymA_swapping): Galactose metabolism
Organism: an organism or community that the file does not name
16 reactions and 24 genes.
The model file names no subsystems; reactions are grouped by the subsystem or pathway that their identifiers have in BiGG, VMH, KEGG or MetaCyc, so a group may be only a fragment of its pathway.

- UDP-glucose <-> UDP-galactose in the cytosol. UDPglucose 4-epimerase (EC 5.1.3.2), encoded by (Annotated_BL225C.CDS.12333 or smc02252 or Annotated_BL225C.CDS.11360 or smc01324 or smc04145 or smc00430 or Annotated_BL225C.CDS.12932 or Annotated_BL225C.CDS.12740 or Annotated_BL225C.CDS.12656 or smc03963) or ((smc02252 or smc01324 or smc04145 or smc00430 or smc03963) or (Annotated_BL225C.CDS.10655)).
- UDP-galactose <-> UDP-D-galacto-1,4-furanose in the cytosol. UDP-D-galactopyranose furanomutase (EC 5.4.99.9), encoded by Annotated_BL225C.CDS.11148.
- ATP + D-Tagatose -> ADP + D-Tagatose 6-phosphate in the cytosol. ATP:D-tagatose 6-phosphotransferase (EC 2.7.1.101), encoded by Annotated_BL225C.CDS.12446.
- ATP + D-Tagatose 6-phosphate -> ADP + D-Tagatose 1,6-biphosphate in the cytosol. ATP:D-tagatose-6-phosphate 1-phosphotransferase (EC 2.7.1.11, 2.7.1.144, 2.7.1.56), encoded by Annotated_BL225C.CDS.12446.
- D-Tagatose 1,6-biphosphate <-> Glycerone-phosphate + Glyceraldehyde3-phosphate in the cytosol. D-Tagatose 1,6-bisphosphate triosephosphate lyase (EC 4.1.2.40), encoded by Annotated_BL225C.CDS.12447.
- 2-Dehydro-3-deoxy-D-galactonate 6-phosphate <-> Pyruvate + Glyceraldehyde3-phosphate in the cytosol. 2-Dehydro-3-deoxy-D-galactonate-6-phosphate (EC 4.1.2.21, 4.1.2.55), encoded by smc00882 or (smc00882).
- NAD + Galactitol 1-phosphate <-> NADH + H+ + D-Tagatose 6-phosphate in the cytosol. Galactitol-1-phosphate:NAD oxidoreductase (EC 1.1.1.-, 1.1.1.251), encoded by Annotated_BL225C.CDS.12256.
- H2O + Stachyose <-> Galactose + Melitose in the cytosol. Stachyose galactohydrolase (EC 3.2.1.22), encoded by Annotated_BL225C.CDS.13380.
- NADP + Galactose <-> NADPH + H+ + D-Galactono-1,4-lactone in the cytosol. D-Galactose:NADP+ 1-oxidoreductase (EC 1.1.1.120, 1.1.1.359, 1.1.1.360), encoded by (smc00588 or smc00880) or (smc00588 or smc00880).
- H2O + D-Galactono-1,4-lactone <-> H+ + D-Galactonate in the cytosol. D-Galactono-1,4-lactone lactonate (EC 3.1.1.25), encoded by smc00883 or smc00883.
- D-Galactonate -> H2O + 2-Dehydro-3-deoxy-D-galactonate in the cytosol. D-Galactonate hydro-lyase (EC 4.2.1.6), encoded by smc00884 or (smc00884).
- ATP + 2-Dehydro-3-deoxy-D-galactonate <-> ADP + 2-Dehydro-3-deoxy-D-galactonate 6-phosphate in the cytosol. ATP:2-dehydro-3-deoxy-galactonokinase (EC 2.7.1.178, 2.7.1.58), encoded by smc00881 or (smc00881).
- H2O + Melibiose <-> D-Glucose + Galactose in the cytosol. Melibiose galactohydrolase (EC 3.2.1.22), encoded by Annotated_BL225C.CDS.13380.
- H2O + Melitose <-> Sucrose + Galactose in the cytosol. Raffinose galactohydrolase (EC 3.2.1.22), encoded by Annotated_BL225C.CDS.13380.
- H2O + Manninotriose -> Galactose + Melibiose in the cytosol. rxn03838 (EC 3.2.1.22), encoded by Annotated_BL225C.CDS.13380 or Annotated_BL225C.CDS.13385.
- H2O + D-Galactosamine 6-phosphate -> NH3 + D-Tagatose 6-phosphate in the cytosol. Glucosamine-6-phosphate isomerse (EC 5.3.1.-), encoded by Annotated_BL225C.CDS.12666.